wax esters biosynthesis II in an organism or community that the file does not name
Subsystem of BY (cumbof/muODE), a genome-scale metabolic model of an organism or community that the file does not name. It holds 33 reactions and 3 genes.

1. Butanoate:CoA ligase (AMP-forming) (rxn00873_c0), EC 6.2.1.2, 6.2.1.3
   ATP + CoA + Butyrate => PPi + H+ + AMP + Butyryl-CoA  (cytosol)
   Genes: CM170637_1_1482 or CM170637_1_17 or CM170637_1_645
   KEGG R01176; MetaNetX MNXR106852

2. Palmitate:CoA ligase (AMP-forming) (rxn00947_c0), EC 6.2.1.2, 6.2.1.3
   ATP + CoA + Palmitate => PPi + H+ + AMP + Palmitoyl-CoA  (cytosol)
   Genes: CM170637_1_1482 or CM170637_1_17 or CM170637_1_645
   KEGG R01280; MetaNetX MNXR99153

3. FACOAL140(ISO) (rxn05247_c0), EC 6.2.1.2, 6.2.1.3
   ATP + CoA + fa1 => PPi + AMP + fa1coa  (cytosol)
   Genes: CM170637_1_1482 or CM170637_1_17 or CM170637_1_645

4. FACOAL150(anteiso) (rxn05248_c0), EC 6.2.1.2, 6.2.1.3
   ATP + CoA + fa4 => PPi + AMP + fa4coa  (cytosol)
   Genes: CM170637_1_1482 or CM170637_1_17 or CM170637_1_645

5. FACOAL150(ISO) (rxn05249_c0), EC 6.2.1.2, 6.2.1.3
   ATP + CoA + fa3 => PPi + AMP + fa3coa  (cytosol)
   Genes: CM170637_1_1482 or CM170637_1_17 or CM170637_1_645

6. FACOAL160(ISO) (rxn05250_c0), EC 6.2.1.2, 6.2.1.3
   ATP + CoA + fa6 => PPi + AMP + fa6coa  (cytosol)
   Genes: CM170637_1_1482 or CM170637_1_17 or CM170637_1_645

7. FACOAL170(anteiso) (rxn05251_c0), EC 6.2.1.2, 6.2.1.3
   ATP + CoA + fa12 => PPi + AMP + fa12coa  (cytosol)
   Genes: CM170637_1_1482 or CM170637_1_17 or CM170637_1_645

8. FACOAL170(ISO) (rxn05252_c0), EC 6.2.1.2, 6.2.1.3
   ATP + CoA + fa11 => PPi + AMP + fa11coa  (cytosol)
   Genes: CM170637_1_1482 or CM170637_1_17 or CM170637_1_645

9. acyl-coenzyme A ligase (rxn05736_c0), EC 6.2.1.2, 6.2.1.3
   ATP + CoA + Myristic acid => PPi + H+ + AMP + Myristoyl-CoA  (cytosol)
   Genes: CM170637_1_1482 or CM170637_1_17 or CM170637_1_645

10. fatty-acid-CoA ligase (decanoate transport via vectoral Co-A coupling) (rxn08448_c0), EC 6.2.1.2, 6.2.1.3
   ATP [cytosol] + CoA [cytosol] + H+ [extracellular space] + Decanoate [extracellular space] => PPi [cytosol] + 2 H+ [cytosol] + AMP [cytosol] + Decanoyl-CoA [cytosol]
   Genes: CM170637_1_1482 or CM170637_1_17 or CM170637_1_645

11. fatty-acid-CoA ligase (dodecanoate transport via vectoral Co-A coupling) (rxn08449_c0), EC 6.2.1.2, 6.2.1.3
   ATP [cytosol] + CoA [cytosol] + H+ [extracellular space] + ddca [extracellular space] => PPi [cytosol] + 2 H+ [cytosol] + AMP [cytosol] + Lauroyl-CoA [cytosol]
   Genes: CM170637_1_1482 or CM170637_1_17 or CM170637_1_645

12. fatty-acid-CoA ligase (tetradecanoate transport via vectoral Co-A coupling) (rxn08450_c0), EC 6.2.1.2, 6.2.1.3
   ATP [cytosol] + CoA [cytosol] + H+ [extracellular space] + Myristic acid [extracellular space] => PPi [cytosol] + 2 H+ [cytosol] + AMP [cytosol] + Myristoyl-CoA [cytosol]
   Genes: CM170637_1_1482 or CM170637_1_17 or CM170637_1_645

13. fatty-acid-CoA ligase (tetradecenoate transport via vectoral Co-A coupling) (rxn08451_c0), EC 6.2.1.2, 6.2.1.3
   ATP [cytosol] + CoA [cytosol] + H+ [extracellular space] + tetradecenoate [extracellular space] => PPi [cytosol] + H+ [cytosol] + AMP [cytosol] + Tetradecenoyl-CoA [cytosol]
   Genes: CM170637_1_1482 or CM170637_1_17 or CM170637_1_645

14. fatty-acid-CoA ligase (hexadecanoate transport via vectoral Co-A coupling) (rxn08452_c0), EC 6.2.1.2, 6.2.1.3
   ATP [cytosol] + CoA [cytosol] + H+ [extracellular space] + Palmitate [extracellular space] => PPi [cytosol] + 2 H+ [cytosol] + AMP [cytosol] + Palmitoyl-CoA [cytosol]
   Genes: CM170637_1_1482 or CM170637_1_17 or CM170637_1_645

15. fatty-acid-CoA ligase (hexadecenoate transport via vectoral Co-A coupling) (rxn08453_c0), EC 6.2.1.2, 6.2.1.3
   ATP [cytosol] + CoA [cytosol] + H+ [extracellular space] + hexadecenoate [extracellular space] => PPi [cytosol] + H+ [cytosol] + AMP [cytosol] + Hexadecenoyl-CoA [cytosol]
   Genes: CM170637_1_1482 or CM170637_1_17 or CM170637_1_645

16. fatty-acid-CoA ligase (octadecanoate transport via vectoral Co-A coupling) (rxn08454_c0), EC 6.2.1.2, 6.2.1.3
   ATP [cytosol] + CoA [cytosol] + H+ [extracellular space] + ocdca [extracellular space] => PPi [cytosol] + 2 H+ [cytosol] + AMP [cytosol] + strcoa [cytosol]
   Genes: CM170637_1_1482 or CM170637_1_17 or CM170637_1_645

17. fatty-acid-CoA ligase (octadecenoate transport via vectoral Co-A coupling) (rxn08455_c0), EC 6.2.1.2, 6.2.1.3
   ATP [cytosol] + CoA [cytosol] + H+ [extracellular space] + octadecenoate [extracellular space] => PPi [cytosol] + H+ [cytosol] + AMP [cytosol] + Octadecenoyl-CoA [cytosol]
   Genes: CM170637_1_1482 or CM170637_1_17 or CM170637_1_645

18. fatty-acid-CoA ligase (hexanoate transport via vectoral Co-A coupling) (rxn08456_c0), EC 6.2.1.2, 6.2.1.3
   ATP [cytosol] + CoA [cytosol] + H+ [extracellular space] + Hexanoate [extracellular space] => PPi [cytosol] + 2 H+ [cytosol] + AMP [cytosol] + Hexanoyl-CoA [cytosol]
   Genes: CM170637_1_1482 or CM170637_1_17 or CM170637_1_645

19. fatty-acid-CoA ligase (octanoate transport via vectoral Co-A coupling) (rxn08457_c0), EC 6.2.1.2, 6.2.1.3
   ATP [cytosol] + CoA [cytosol] + H+ [extracellular space] + octanoate [extracellular space] => PPi [cytosol] + 2 H+ [cytosol] + AMP [cytosol] + Octanoyl-CoA [cytosol]
   Genes: CM170637_1_1482 or CM170637_1_17 or CM170637_1_645

20. octanoyl-CoA ligase (rxn09444_c0), EC 6.2.1.2, 6.2.1.3
   ATP + CoA + octanoate => PPi + H+ + AMP + Octanoyl-CoA  (cytosol)
   Genes: CM170637_1_1482 or CM170637_1_17 or CM170637_1_645
   MetaNetX MNXR99205

21. fatty-acid--CoA ligase (octadecynoate) (rxn09447_c0), EC 6.2.1.2, 6.2.1.3
   ATP + CoA + octadecynoate => PPi + AMP + Octadecynoyl-CoA  (cytosol)
   Genes: CM170637_1_1482 or CM170637_1_17 or CM170637_1_645

22. acyl-coenzyme A ligase (rxn09449_c0), EC 6.2.1.2, 6.2.1.3
   ATP + CoA + ocdca => PPi + H+ + AMP + strcoa  (cytosol)
   Genes: CM170637_1_1482 or CM170637_1_17 or CM170637_1_645
   MetaNetX MNXR99164

23. acyl-coenzyme A ligase (rxn09452_c0), EC 6.2.1.2, 6.2.1.3
   ATP + CoA + ddca => PPi + H+ + AMP + Lauroyl-CoA  (cytosol)
   Genes: CM170637_1_1482 or CM170637_1_17 or CM170637_1_645
   MetaNetX MNXR120051

24. fatty-acid--CoA ligase (decanoate), peroxisomal (rxn09453_c0), EC 6.2.1.2, 6.2.1.3
   ATP + CoA + Decanoate => PPi + H+ + AMP + Decanoyl-CoA  (cytosol)
   Genes: CM170637_1_1482 or CM170637_1_17 or CM170637_1_645
   MetaNetX MNXR118203

25. fatty-acid--CoA ligase (Iso-C16:1) (rxn10019_c0), EC 6.2.1.2, 6.2.1.3
   ATP + CoA + Fatty acid (Iso-C16:1) <=> PPi + H+ + AMP + Iso-C16:1 CoA  (cytosol)
   Genes: CM170637_1_1482 or CM170637_1_17 or CM170637_1_645

26. fatty-acid--CoA ligase (anteiso-C17:1) (rxn10020_c0), EC 6.2.1.2, 6.2.1.3
   ATP + CoA + Fatty acid (Anteiso-C17:1) <=> PPi + H+ + AMP + Anteiso-C17:1 CoA  (cytosol)
   Genes: CM170637_1_1482 or CM170637_1_17 or CM170637_1_645

27. fatty-acid--CoA ligase (Iso-C17:1) (rxn10021_c0), EC 6.2.1.2, 6.2.1.3
   ATP + CoA + Fatty acid (Iso-C17:1) <=> PPi + H+ + AMP + Iso-C17:1 CoA  (cytosol)
   Genes: CM170637_1_1482 or CM170637_1_17 or CM170637_1_645

28. fatty-acid--CoA ligase (Iso-C14:0) (rxn10404_c0), EC 6.2.1.2, 6.2.1.3
   ATP + CoA + fa1 => PPi + AMP + Iso-C14:0 CoA  (cytosol)
   Genes: CM170637_1_1482 or CM170637_1_17 or CM170637_1_645

29. fatty-acid--CoA ligase (anteiso-C15:0) (rxn10405_c0), EC 6.2.1.2, 6.2.1.3
   ATP + CoA + fa4 => PPi + AMP + Anteiso-C15:0 CoA  (cytosol)
   Genes: CM170637_1_1482 or CM170637_1_17 or CM170637_1_645

30. fatty-acid--CoA ligase (Iso-C15:0) (rxn10406_c0), EC 6.2.1.2, 6.2.1.3
   ATP + CoA + fa3 => PPi + AMP + Iso-C15:0 CoA  (cytosol)
   Genes: CM170637_1_1482 or CM170637_1_17 or CM170637_1_645

31. fatty-acid--CoA ligase (Iso-C16:0) (rxn10407_c0), EC 6.2.1.2, 6.2.1.3
   ATP + CoA + fa6 => PPi + AMP + Iso-C16:0 CoA  (cytosol)
   Genes: CM170637_1_1482 or CM170637_1_17 or CM170637_1_645

32. fatty-acid--CoA ligase (Iso-C17:0) (rxn10409_c0), EC 6.2.1.2, 6.2.1.3
   ATP + CoA + fa11 => PPi + AMP + Iso-C17:0 CoA  (cytosol)
   Genes: CM170637_1_1482 or CM170637_1_17 or CM170637_1_645

33. acyl coa transferase (c18:1(c9)) (rxn12282_c0), EC 6.2.1.2, 6.2.1.3
   ATP + CoA + Oleate => PPi + H+ + AMP + cis-octadec-9-enoyl-coa  (cytosol)
   Genes: CM170637_1_1482 or CM170637_1_17 or CM170637_1_645
   MetaNetX MNXR122919